One subsystem of Saha2011- Genome-scale metabolic network of Zea mays (iRS1563) (LucianaMartins26/DielModels), a genome-scale metabolic model of Zea mays: 14 reactions and 12 genes.
The model file names no subsystems; reactions are grouped by the subsystem or pathway that their identifiers have in BiGG, VMH, KEGG or MetaCyc, so a group may be only a fragment of its pathway.

1. GTP 7,8-8,9-dihydrolase (diphosphate-forming)
   3 H2O Day + GTP Day => Diphosphate Day + Formate Day + 2 H+ Day + 2,5-Diamino-6-(5'-phosphoribosylamino)-4-pyrimidineone Day  (cytoplasm Day)
   Genes: LOC103637109

2. 6,7-Dimethyl-8-(1-D-ribityl)lumazine:6,7-dimethyl-8-(1-D- ribityl)lumazine 2,3-butanediyltransferase
   H+ Day + 2 6,7-Dimethyl-8-(1-D-ribityl)lumazine Day => Riboflavin Day + 5-Amino-6-(1-D-ribitylamino)uracil Day  (cytoplasm Day)
   Genes: LOC100279508 or LOC100192939 or LOC103650331 or LOC100192939 or AC234160.1_FG003 or LOC103650331 or LOC103650331 or LOC103630392 or LOC103630392

3. 6,7-Dimethyl-8-(1-D-ribityl)lumazine:6,7-dimethyl-8-(1-D-ribityl)
   5-Amino-6-(1-D-ribitylamino)uracil Day + 3,4-Dihydroxy-2-butanone 4-phosphate Day => 2 H2O Day + Orthophosphate Day + H+ Day + 6,7-Dimethyl-8-(1-D-ribityl)lumazine Day  (cytoplasm Day)
   Genes: LOC100284704 and LOC100280755

4. 5-amino-6-(5-phosphoribitylamino)uracil:NADP+ 1'-oxidoreductase
   NADPH Day + H+ Day + 5-Amino-6-(5'-phosphoribosylamino)uracil Day => NADP+ Day + 5-Amino-6-(5'-phosphoribitylamino)uracil Day  (cytoplasm Day)
   Genes: LOC100279513 and LOC100279513

5. 2,5-Diamino-6-hydroxy-4-(5-phosphoribosylamino)-pyrimidine 2-aminohydrolase
   H2O Day + H+ Day + 2,5-Diamino-6-(5'-phosphoribosylamino)-4-pyrimidineone Day => NH3 Day + 5-Amino-6-(5'-phosphoribosylamino)uracil Day  (cytoplasm Day)

6. Hydroquinone:oxygen oxidoreductase
   Oxygen Day + 2 p-Benzenediol Day => 2 H2O Day + 2 p-Benzoquinone Day  (cytoplasm Day)
   Genes: LOC103649574

7. D-ribulose 5-phosphate formate-lyase (L-3,4-dihydroxybutan-2-one 4-phosphate-forming)
   D-Ribulose 5-phosphate Day => Formate Day + H+ Day + 3,4-Dihydroxy-2-butanone 4-phosphate Day  (cytoplasm Day)
   Genes: LOC101202729 or LOC100191772

8. GTP 7,8-8,9-dihydrolase (diphosphate-forming)
   GTP Night + 3 H2O Night => 2,5-Diamino-6-(5'-phosphoribosylamino)-4-pyrimidineone Night + Diphosphate Night + Formate Night + 2 H+ Night  (cytoplasm Night)

9. 6,7-Dimethyl-8-(1-D-ribityl)lumazine:6,7-dimethyl-8-(1-D- ribityl)lumazine 2,3-butanediyltransferase
   2 6,7-Dimethyl-8-(1-D-ribityl)lumazine Night + H+ Night => Riboflavin Night + 5-Amino-6-(1-D-ribitylamino)uracil Night  (cytoplasm Night)

10. 6,7-Dimethyl-8-(1-D-ribityl)lumazine:6,7-dimethyl-8-(1-D-ribityl)
   3,4-Dihydroxy-2-butanone 4-phosphate Night + 5-Amino-6-(1-D-ribitylamino)uracil Night => 2 H2O Night + Orthophosphate Night + H+ Night + 6,7-Dimethyl-8-(1-D-ribityl)lumazine Night  (cytoplasm Night)

11. 5-amino-6-(5-phosphoribitylamino)uracil:NADP+ 1'-oxidoreductase
   5-Amino-6-(5'-phosphoribosylamino)uracil Night + NADPH Night + H+ Night => 5-Amino-6-(5'-phosphoribitylamino)uracil Night + NADP+ Night  (cytoplasm Night)

12. 2,5-Diamino-6-hydroxy-4-(5-phosphoribosylamino)-pyrimidine 2-aminohydrolase
   H2O Night + H+ Night + 2,5-Diamino-6-(5'-phosphoribosylamino)-4-pyrimidineone Night => NH3 Night + 5-Amino-6-(5'-phosphoribosylamino)uracil Night  (cytoplasm Night)

13. Hydroquinone:oxygen oxidoreductase
   Oxygen Night + 2 p-Benzenediol Night => 2 H2O Night + 2 p-Benzoquinone Night  (cytoplasm Night)

14. D-ribulose 5-phosphate formate-lyase (L-3,4-dihydroxybutan-2-one 4-phosphate-forming)
   D-Ribulose 5-phosphate Night => Formate Night + H+ Night + 3,4-Dihydroxy-2-butanone 4-phosphate Night  (cytoplasm Night)

Genes: LOC100279508, LOC100192939, LOC103650331, AC234160.1_FG003, LOC103630392, LOC103637109, LOC103649574, LOC100279513, LOC100284704, LOC100280755, LOC101202729, LOC100191772

Subsystem: Riboflavin metabolism